Pathway: Biosynthesis of secondary metabolites - Sphingopyxis macrogoltabida EY-1 (part 3 of 3)
KEGG pathway smag01110
Organism: Sphingopyxis macrogoltabida EY-1 (Prokaryotes > Bacteria > Alphaproteobacteria > Sphingopyxis)
Genes are placed on KEGG's reference pathway by orthology. The organism may not use every step.

## Further reactions
- Phosphatidylcholine <=> (9Z,12Z,15Z)-Octadecatrienoic acid. Phosphatidylcholine + H2O <=> 1-Acyl-sn-glycero-3-phosphocholine + (9Z,12Z,15Z)-Octadecatrienoic acid (R07859, EC 3.1.1.4). Catalysed by phospholipase A1/A2: AN936_25165; TAG lipase / steryl ester hydrolase / phospholipase A2 / LPA acyltransferase: AN936_15730.
- Phosphatidylcholine <=> (9Z,12Z,15Z)-Octadecatrienoic acid. Phosphatidylcholine + H2O <=> 2-Acyl-sn-glycero-3-phosphocholine + (9Z,12Z,15Z)-Octadecatrienoic acid (R07860, EC 3.1.1.32). Catalysed by phospholipase A1/A2: AN936_25165.
- ADP <=> ATP. ATP + NDP <=> ADP + Nucleoside triphosphate (R00331, EC 2.7.4.6). Catalysed by nucleoside-diphosphate kinase: ndk (AN936_11935).
- L-Glutamate 5-semialdehyde <=> L-Glutamyl 5-phosphate. L-Glutamate 5-semialdehyde + Orthophosphate + NADP+ <=> L-Glutamyl 5-phosphate + NADPH + H+ (R03313, EC 1.2.1.41). Catalysed by glutamate-5-semialdehyde dehydrogenase: proA (AN936_17230).
- N-Acetyl-L-glutamate 5-semialdehyde <=> N-Acetyl-L-glutamate 5-phosphate. N-Acetyl-L-glutamate 5-semialdehyde + Orthophosphate + NADP+ <=> N-Acetyl-L-glutamate 5-phosphate + NADPH + H+ (R03443, EC 1.2.1.38). Catalysed by N-acetyl-gamma-glutamyl-phosphate reductase: AN936_13805.
- L-Ornithine <=> Putrescine. L-Ornithine <=> Putrescine + CO2 (R00670, EC 4.1.1.17). Catalysed by ornithine decarboxylase: AN936_07650.
- L-Ornithine <=> L-Proline. L-Ornithine <=> L-Proline + Ammonia (R00671, EC 4.3.1.12). Catalysed by ornithine cyclodeaminase: AN936_15455.
- sn-Glycerol 3-phosphate <=> Glycerone phosphate. sn-Glycerol 3-phosphate + NAD+ <=> Glycerone phosphate + NADH + H+ (R00842, EC 1.1.1.94). Catalysed by glycerol-3-phosphate dehydrogenase (NAD(P)+): AN936_15715, AN936_20355.
- sn-Glycerol 3-phosphate <=> Glycerone phosphate. sn-Glycerol 3-phosphate + NADP+ <=> Glycerone phosphate + NADPH + H+ (R00844, EC 1.1.1.94). Catalysed by glycerol-3-phosphate dehydrogenase (NAD(P)+): AN936_15715, AN936_20355.
- sn-Glycerol 3-phosphate <=> Glycerone phosphate. sn-Glycerol 3-phosphate + FAD <=> Glycerone phosphate + FADH2 (R00848, EC 1.1.5.3). Catalysed by glycerol-3-phosphate dehydrogenase: AN936_15765.
- sn-Glycerol 3-phosphate <=> 1-Acyl-sn-glycerol 3-phosphate. sn-Glycerol 3-phosphate + Acyl-CoA <=> 1-Acyl-sn-glycerol 3-phosphate + CoA (R00851, EC 2.3.1.15). Catalysed by glycerol-3-phosphate O-acyltransferase: AN936_15740.
- sn-Glycerol 3-phosphate <=> 1-Acyl-sn-glycerol 3-phosphate. Acyl phosphate + sn-Glycerol 3-phosphate <=> 1-Acyl-sn-glycerol 3-phosphate + Orthophosphate (R12241, EC 2.3.1.275). Catalysed by acyl phosphate:glycerol-3-phosphate acyltransferase: AN936_07735.
- D-Ribulose 5-phosphate <=> D-Xylulose 5-phosphate (R01529, EC 5.1.3.1). Catalysed by ribulose-phosphate 3-epimerase: AN936_00455.
- 2-Polyprenyl-6-methoxyphenol <=> 2-Polyprenyl-6-methoxy-1,4-benzoquinone. 2-Polyprenyl-6-methoxyphenol + Oxygen <=> 2-Polyprenyl-6-methoxy-1,4-benzoquinone + H2O (R08773, EC 1.14.13.-). Catalysed by 2-octaprenyl-6-methoxyphenol hydroxylase: AN936_18740.
- 2-Polyprenyl-6-methoxy-1,4-benzoquinone <=> 2-Polyprenyl-3-methyl-6-methoxy-1,4-benzoquinone. 2-Polyprenyl-6-methoxy-1,4-benzoquinone + S-Adenosyl-L-methionine <=> 2-Polyprenyl-3-methyl-6-methoxy-1,4-benzoquinone + S-Adenosyl-L-homocysteine (R08774). Catalysed by demethylmenaquinone methyltransferase / 2-methoxy-6-polyprenyl-1,4-benzoquinol methylase: ubiE.
- 2-Polyprenyl-3-methyl-6-methoxy-1,4-benzoquinone <=> 2-Polyprenyl-3-methyl-5-hydroxy-6-methoxy-1,4-benzoquinone. 2-Polyprenyl-3-methyl-6-methoxy-1,4-benzoquinone + Reduced acceptor + Oxygen <=> 2-Polyprenyl-3-methyl-5-hydroxy-6-methoxy-1,4-benzoquinone + Acceptor + H2O (R08775, EC 1.14.13.-). Catalysed by 3-demethoxyubiquinol 3-hydroxylase: AN936_17185.
- D-Fructose 1,6-bisphosphate <=> Glycerone phosphate + D-Glyceraldehyde 3-phosphate (R01068, EC 4.1.2.13). Catalysed by fructose-bisphosphate aldolase, class I: AN936_09355.
- D-Glyceraldehyde 3-phosphate <=> Glycerone phosphate (R01015, EC 5.3.1.1). Catalysed by triosephosphate isomerase (TIM): AN936_07520.
- D-Glyceraldehyde 3-phosphate <=> 3-Phospho-D-glyceroyl phosphate. D-Glyceraldehyde 3-phosphate + Orthophosphate + NAD+ <=> 3-Phospho-D-glyceroyl phosphate + NADH + H+ (R01061, EC 1.2.1.12). Catalysed by glyceraldehyde 3-phosphate dehydrogenase (phosphorylating): gapA (AN936_09370).
- D-Glyceraldehyde 3-phosphate + D-Fructose 6-phosphate <=> D-Erythrose 4-phosphate + D-Xylulose 5-phosphate. D-Fructose 6-phosphate + D-Glyceraldehyde 3-phosphate <=> D-Erythrose 4-phosphate + D-Xylulose 5-phosphate (R01067, EC 2.2.1.1). Catalysed by transketolase: AN936_09375.
- D-Glyceraldehyde 3-phosphate + Sedoheptulose 7-phosphate <=> D-Xylulose 5-phosphate + D-Ribose 5-phosphate. Sedoheptulose 7-phosphate + D-Glyceraldehyde 3-phosphate <=> D-Ribose 5-phosphate + D-Xylulose 5-phosphate (R01641, EC 2.2.1.1). Catalysed by transketolase: AN936_09375.
- D-Ribose 5-phosphate <=> 5-Phospho-alpha-D-ribose 1-diphosphate. ATP + D-Ribose 5-phosphate <=> AMP + 5-Phospho-alpha-D-ribose 1-diphosphate (R01049, EC 2.7.6.1). Catalysed by ribose-phosphate pyrophosphokinase: AN936_20845.
- D-Ribose 5-phosphate <=> D-Ribulose 5-phosphate (R01056, EC 5.3.1.6). Catalysed by ribose 5-phosphate isomerase B: AN936_10315.
- D-Glyceraldehyde 3-phosphate + Sedoheptulose 7-phosphate <=> D-Erythrose 4-phosphate + D-Fructose 6-phosphate. Sedoheptulose 7-phosphate + D-Glyceraldehyde 3-phosphate <=> D-Erythrose 4-phosphate + D-Fructose 6-phosphate (R08575, EC 2.2.1.2). Catalysed by transaldolase: AN936_15970.
- D-Fructose 6-phosphate <=> D-Fructose 1,6-bisphosphate. D-Fructose 1,6-bisphosphate + H2O <=> D-Fructose 6-phosphate + Orthophosphate (R00762, EC 3.1.3.11). Catalysed by fructose-1,6-bisphosphatase II / sedoheptulose-1,7-bisphosphatase: glpX (AN936_19095).
- 2-Oxoadipate <=> Glutaryl-CoA. 2-Oxoadipate + CoA + NAD+ <=> Glutaryl-CoA + CO2 + NADH + H+ (R01933, EC 1.2.1.-). Catalysed by dihydrolipoyl dehydrogenase: AN936_01355, AN936_07940; 2-oxoglutarate dehydrogenase E2 component (dihydrolipoamide succinyltransferase): AN936_01345.
- Glutaryl-CoA <=> Crotonoyl-CoA. Glutaryl-CoA + Electron-transferring flavoprotein <=> Crotonoyl-CoA + Reduced electron-transferring flavoprotein + CO2 (R02488, EC 1.3.8.6). Catalysed by glutaryl-CoA dehydrogenase: AN936_20330.
- Indole <=> L-Tryptophan. L-Serine + Indole <=> L-Tryptophan + H2O (R00674, EC 4.2.1.20). Catalysed by tryptophan synthase alpha chain: trpA; tryptophan synthase beta chain: AN936_08770.
- L-Arginine <=> Urea + L-Ornithine. L-Arginine + H2O <=> L-Ornithine + Urea (R00551, EC 3.5.3.1). Catalysed by arginase: AN936_11740, AN936_15450.
- Agmatine <=> N-Carbamoylputrescine. Agmatine + H2O <=> N-Carbamoylputrescine + Ammonia (R01416, EC 3.5.3.12). Catalysed by agmatine deiminase: AN936_10360.
- Agmatine <=> N1-[(S)-3-amino-3-carboxypropyl]agmatine. N1-[(S)-3-amino-3-carboxypropyl]agmatine + NADP+ + H2O <=> Agmatine + L-Aspartate 4-semialdehyde + NADPH + H+ (R13291, EC 1.5.1.55). Catalysed by carboxyaminopropylagmatine dehydrogenase: AN936_07685.
- N1-[(S)-3-amino-3-carboxypropyl]agmatine <=> N1-(3-Aminopropyl)agmatine. N1-[(S)-3-amino-3-carboxypropyl]agmatine <=> N1-(3-Aminopropyl)agmatine + CO2 (R13284, EC 4.1.1.127). Catalysed by carboxyaminopropylagmatine decarboxylase: AN936_07665.
- Propanoyl-CoA <=> (S)-Methylmalonyl-CoA. ATP + Propanoyl-CoA + HCO3- <=> ADP + Orthophosphate + (S)-Methylmalonyl-CoA (R01859, EC 6.4.1.3). Catalysed by propionyl-CoA carboxylase alpha subunit: AN936_07850; propionyl-CoA carboxylase beta subunit: AN936_07805.
- Prephenate <=> 3-(4-Hydroxyphenyl)pyruvate. Prephenate + NAD+ <=> 3-(4-Hydroxyphenyl)pyruvate + CO2 + NADH + H+ (R01728, EC 1.3.1.12). Catalysed by cyclohexadieny/prephenate dehydrogenase: AN936_20265.
- Isocitrate <=> Oxalosuccinate. Isocitrate + NADP+ <=> Oxalosuccinate + NADPH + H+ (R01899, EC 1.1.1.42). Catalysed by isocitrate dehydrogenase: AN936_04240.
- Oxalosuccinate <=> 2-Oxoglutarate. Oxalosuccinate <=> 2-Oxoglutarate + CO2 (R00268, EC 1.1.1.42). Catalysed by isocitrate dehydrogenase: AN936_04240.
- (S)-Malate <=> Fumarate. (S)-Malate <=> Fumarate + H2O (R01082, EC 4.2.1.2). Catalysed by fumarate hydratase, class I: AN936_16995; fumarate hydratase, class II: AN936_00510.
- alpha-D-Glucose 6-phosphate <=> beta-D-Glucose 6-phosphate (R02739, EC 5.3.1.9). Catalysed by glucose-6-phosphate isomerase: AN936_07785.
- beta-D-Glucose 6-phosphate <=> D-Glucono-1,5-lactone 6-phosphate. beta-D-Glucose 6-phosphate + NADP+ <=> D-Glucono-1,5-lactone 6-phosphate + NADPH + H+ (R02736, EC 1.1.1.363, 1.1.1.49). Catalysed by glucose-6-phosphate 1-dehydrogenase: AN936_15760.
- beta-D-Glucose 6-phosphate <=> D-Glucono-1,5-lactone 6-phosphate. beta-D-Glucose 6-phosphate + NAD+ <=> D-Glucono-1,5-lactone 6-phosphate + NADH + H+ (R10907, EC 1.1.1.363). Catalysed by glucose-6-phosphate 1-dehydrogenase: AN936_15760.
- alpha-D-Glucose 6-phosphate <=> beta-D-Fructose 6-phosphate (R02740, EC 5.3.1.9). Catalysed by glucose-6-phosphate isomerase: AN936_07785.
- alpha-D-Glucose 6-phosphate <=> D-Fructose 6-phosphate (R13199, EC 5.3.1.9). Catalysed by glucose-6-phosphate isomerase: AN936_07785.
- D-Glucose 6-phosphate <=> D-Glucose. ATP + D-Glucose <=> ADP + D-Glucose 6-phosphate (R00299, EC 2.7.1.2). Catalysed by glucokinase: AN936_07150.
- D-Glucono-1,5-lactone <=> D-Gluconic acid. D-Glucono-1,5-lactone + H2O <=> D-Gluconic acid (R01519, EC 3.1.1.17). Catalysed by gluconolactonase: AN936_01810, AN936_08120, AN936_12125.
- D-Glucose 6-phosphate <=> D-Fructose 6-phosphate (R00771, EC 5.3.1.9). Catalysed by glucose-6-phosphate isomerase: AN936_07785.
- 1D-myo-Inositol 3-phosphate <=> myo-Inositol. 1D-myo-Inositol 3-phosphate + H2O <=> myo-Inositol + Orthophosphate (R01187, EC 3.1.3.25). Catalysed by myo-inositol-1(or 4)-monophosphatase: AN936_09315, AN936_11330, AN936_17165.
- myo-Inositol <=> 2,4,6/3,5-Pentahydroxycyclohexanone. myo-Inositol + NAD+ <=> 2,4,6/3,5-Pentahydroxycyclohexanone + NADH + H+ (R01183, EC 1.1.1.18). Catalysed by myo-inositol 2-dehydrogenase / D-chiro-inositol 1-dehydrogenase: AN936_11380.
- alpha,alpha-Trehalose <=> D-Glucose. alpha,alpha-Trehalose + H2O <=> 2 D-Glucose (R00010, EC 3.2.1.28). Catalysed by alpha,alpha-trehalase: AN936_02770, AN936_14720.
- L-Homoserine <=> O-Succinyl-L-homoserine. Succinyl-CoA + L-Homoserine <=> CoA + O-Succinyl-L-homoserine (R01777, EC 2.3.1.46). Catalysed by homoserine O-acetyltransferase/O-succinyltransferase: metX (AN936_20275).
- Succinate <=> Succinyl-CoA. ATP + Succinate + CoA <=> ADP + Orthophosphate + Succinyl-CoA (R00405, EC 6.2.1.5). Catalysed by succinyl-CoA synthetase alpha subunit: AN936_01335; succinyl-CoA synthetase beta subunit: sucC (AN936_16930).
- Succinate <=> Fumarate. Quinone + Succinate <=> Hydroquinone + Fumarate (R02164, EC 1.3.5.1). Catalysed by succinate dehydrogenase flavoprotein subunit: AN936_17325; succinate dehydrogenase iron-sulfur subunit: AN936_01295; succinate dehydrogenase cytochrome b subunit: AN936_17335; succinate dehydrogenase membrane anchor subunit: AN936_17330.
- L-Threonine <=> Glycine. L-Threonine <=> Glycine + Acetaldehyde (R00751, EC 4.1.2.48). Catalysed by threonine aldolase: AN936_03355, AN936_10425.
- L-Threonine <=> 2-Oxobutanoate. L-Threonine <=> 2-Oxobutanoate + Ammonia (R00996, EC 4.3.1.19). Catalysed by threonine dehydratase: AN936_01685, AN936_07690.
- Links Echinenone and 3'-Hydroxyechinenone. Echinenone + 2 Reduced ferredoxin + H+ + Oxygen <=> 3'-Hydroxyechinenone + 2 Oxidized ferredoxin + H2O (R07561, EC 1.14.15.24). Catalysed by beta-carotene 3-hydroxylase: AN936_16185.
- Links 3'-Hydroxyechinenone and Adonixanthin. 3'-Hydroxyechinenone + 2 Reduced ferredoxin + H+ + Oxygen <=> Adonixanthin + 2 Oxidized ferredoxin + H2O (R07569, EC 1.14.15.24). Catalysed by beta-carotene 3-hydroxylase: AN936_16185.
- Echinenone <=> 3-Hydroxyechinenone. Echinenone + 2 Reduced ferredoxin + H+ + Oxygen <=> 3-Hydroxyechinenone + 2 Oxidized ferredoxin + H2O (R07562, EC 1.14.15.24). Catalysed by beta-carotene 3-hydroxylase: AN936_16185.
- 3-Hydroxyechinenone <=> Adonixanthin. 3-Hydroxyechinenone + 2 Reduced ferredoxin + H+ + Oxygen <=> Adonixanthin + 2 Oxidized ferredoxin + H2O (R07570, EC 1.14.15.24). Catalysed by beta-carotene 3-hydroxylase: AN936_16185.
- Penicillin <=> 6-Aminopenicillanate. Penicillin + H2O <=> Carboxylate + 6-Aminopenicillanate (R02170, EC 3.5.1.11). Catalysed by penicillin G amidase: AN936_14100.
- Penicillin <=> Penicilloic acid. Penicillin + H2O <=> Penicilloic acid (R06363, EC 3.5.2.6). Catalysed by beta-lactamase class A: AN936_10285, AN936_16940.
- Fe-coproporphyrin III <=> Coproporphyrin III. Fe-coproporphyrin III + 2 H+ <=> Coproporphyrin III + Fe2+ (R11329, EC 4.99.1.9). Catalysed by protoporphyrin/coproporphyrin ferrochelatase: hemH.
- Aminofructose 6-phosphate <=> Iminoerythrose 4-phosphate. Aminofructose 6-phosphate + D-Ribose 5-phosphate <=> Iminoerythrose 4-phosphate + Sedoheptulose 7-phosphate (R06590, EC 2.2.1.1). Catalysed by transketolase: AN936_09375.
- AMP <=> ADP. ATP + AMP <=> 2 ADP (R00127, EC 2.7.4.3). Catalysed by adenylate kinase: AN936_20760.
- IMP <=> 1-(5'-Phosphoribosyl)-5-formamido-4-imidazolecarboxamide. IMP + H2O <=> 1-(5'-Phosphoribosyl)-5-formamido-4-imidazolecarboxamide (R01127, EC 3.5.4.10). Catalysed by phosphoribosylaminoimidazolecarboxamide formyltransferase / IMP cyclohydrolase: purH (AN936_00420).
- IMP <=> Xanthosine 5'-phosphate. IMP + NAD+ + H2O <=> Xanthosine 5'-phosphate + NADH + H+ (R01130, EC 1.1.1.205). Catalysed by IMP dehydrogenase: AN936_11980.
- Xanthosine 5'-phosphate <=> Xanthosine. Xanthosine 5'-phosphate + H2O <=> Xanthosine + Orthophosphate (R02719, EC 3.1.3.5). Catalysed by 5'/3'-nucleotidase: AN936_11095, AN936_13725.
- L-Asparagine <=> L-Aspartate. L-Asparagine + H2O <=> L-Aspartate + Ammonia (R00485, EC 3.5.1.1). Catalysed by L-asparaginase: AN936_10845; L-asparaginase / beta-aspartyl-peptidase: AN936_03160.
- Sulfate <=> Adenylyl sulfate. ATP + Sulfate <=> Diphosphate + Adenylyl sulfate (R00529, EC 2.7.7.4). Catalysed by bifunctional enzyme CysN/CysC: AN936_08615, AN936_15435; sulfate adenylyltransferase subunit 2: AN936_08610, AN936_15440.
- L-Asparagine <=> L-Aspartate. ATP + L-Aspartate + L-Glutamine + H2O <=> AMP + Diphosphate + L-Asparagine + L-Glutamate (R00578, EC 6.3.5.4). Catalysed by asparagine synthase (glutamine-hydrolysing): AN936_02150, AN936_04505, AN936_18480.
- Ethanol <=> Acetaldehyde. Ethanol + NAD+ <=> Acetaldehyde + NADH + H+ (R00754, EC 1.1.1.1). Catalysed by S-(hydroxymethyl)glutathione dehydrogenase / alcohol dehydrogenase: AN936_04985, AN936_16095, AN936_17520, AN936_19255.
- 5-Phosphoribosylamine <=> 5-Phospho-alpha-D-ribose 1-diphosphate. 5-Phosphoribosylamine + Diphosphate + L-Glutamate <=> L-Glutamine + 5-Phospho-alpha-D-ribose 1-diphosphate + H2O (R01072, EC 2.4.2.14). Catalysed by amidophosphoribosyltransferase: AN936_08525.
- L-Leucine <=> 4-Methyl-2-oxopentanoate. L-Leucine + H2O + NAD+ <=> 4-Methyl-2-oxopentanoate + Ammonia + NADH + H+ (R01088, EC 1.4.1.9). Catalysed by leucine dehydrogenase: AN936_03740, AN936_11630, AN936_12440.
- L-Leucine <=> 4-Methyl-2-oxopentanoate. L-Leucine + 2-Oxoglutarate <=> 4-Methyl-2-oxopentanoate + L-Glutamate (R01090, EC 2.6.1.42). Catalysed by branched-chain amino acid aminotransferase: AN936_06205.
- Butanoyl-CoA <=> Crotonoyl-CoA. Butanoyl-CoA + FAD <=> FADH2 + Crotonoyl-CoA (R01175, EC 1.3.8.7). Catalysed by acyl-CoA dehydrogenase: AN936_00475, AN936_02020, AN936_08100, AN936_11105, AN936_15705, AN936_16875, AN936_17950, AN936_19250, AN936_21420.
- beta-D-Glucose <=> beta-D-Glucose 6-phosphate. ATP + beta-D-Glucose <=> ADP + beta-D-Glucose 6-phosphate (R01600, EC 2.7.1.2). Catalysed by glucokinase: AN936_07150.
- Apo-[acyl-carrier protein] <=> Acyl-carrier protein. CoA + Apo-[acyl-carrier protein] <=> Adenosine 3',5'-bisphosphate + Acyl-carrier protein (R01625, EC 2.7.8.7). Catalysed by holo-[acyl-carrier protein] synthase: AN936_10680.
- alpha-D-Glucose <=> alpha-D-Glucose 6-phosphate. ATP + alpha-D-Glucose <=> ADP + alpha-D-Glucose 6-phosphate (R01786, EC 2.7.1.2). Catalysed by glucokinase: AN936_07150.
- N-Acetylornithine <=> N-Acetyl-L-glutamate 5-semialdehyde. N-Acetylornithine + 2-Oxoglutarate <=> N-Acetyl-L-glutamate 5-semialdehyde + L-Glutamate (R02283, EC 2.6.1.11). Catalysed by acetylornithine/N-succinyldiaminopimelate aminotransferase: AN936_09620.
- Prunasin <=> Mandelonitrile. Prunasin + H2O <=> Mandelonitrile + D-Glucose (R02558, EC 3.2.1.21). Catalysed by beta-glucosidase: AN936_10580, AN936_11130, AN936_14710; beta-glucosidase: AN936_14740, AN936_14745, AN936_21560.
- Long-chain alcohol <=> Wax ester. Long-chain acyl-CoA + Long-chain alcohol <=> CoA + Wax ester (R13459, EC 2.3.1.75). Catalysed by wax synthase / diacylglycerol O-acyltransferase: AN936_08065, AN936_15735, AN936_17480.
- Prunasin <=> Amygdalin. Prunasin + D-Glucose <=> Amygdalin + H2O (R02985, EC 3.2.1.21). Catalysed by beta-glucosidase: AN936_10580, AN936_11130, AN936_14710; beta-glucosidase: AN936_14740, AN936_14745, AN936_21560.
- (S)-3-Hydroxybutanoyl-CoA <=> Crotonoyl-CoA. (S)-3-Hydroxybutanoyl-CoA <=> Crotonoyl-CoA + H2O (R03026, EC 4.2.1.150, 4.2.1.17). Catalysed by enoyl-CoA hydratase: AN936_19305; short-chain-enoyl-CoA hydratase: AN936_08045.
- (S)-2-Methylbutanoyl-CoA <=> 2-Methylbut-2-enoyl-CoA. (S)-2-Methylbutanoyl-CoA + Acceptor <=> 2-Methylbut-2-enoyl-CoA + Reduced acceptor (R03172, EC 1.3.8.7). Catalysed by acyl-CoA dehydrogenase: AN936_00475, AN936_02020, AN936_08100, AN936_11105, AN936_15705, AN936_16875, AN936_17950, AN936_19250, AN936_21420.
- Links (S)-2-Methylbutanoyl-CoA and CoA. (S)-2-Methylbutanoyl-CoA + Enzyme N6-(dihydrolipoyl)lysine <=> CoA + [Dihydrolipoyllysine-residue (2-methylpropanoyl)transferase] S-(2-methylbutanoyl)dihydrolipoyllysine (R03174, EC 2.3.1.168). Catalysed by 2-oxoisovalerate dehydrogenase E2 component (dihydrolipoyl transacylase): AN936_09430.
- (S,S)-Butane-2,3-diol <=> (S)-Acetoin. (S,S)-Butane-2,3-diol + NAD+ <=> (S)-Acetoin + NADH + H+ (R03707, EC 1.1.1.76). Catalysed by meso-butanediol dehydrogenase / (S,S)-butanediol dehydrogenase / diacetyl reductase: AN936_10965, AN936_11020, AN936_17990.
- 5-Phosphoribosylamine <=> 5'-Phosphoribosylglycinamide. ATP + 5-Phosphoribosylamine + Glycine <=> ADP + Orthophosphate + 5'-Phosphoribosylglycinamide (R04144, EC 6.3.4.13). Catalysed by phosphoribosylamine---glycine ligase: AN936_19020.
- 5'-Phosphoribosylglycinamide <=> 5'-Phosphoribosyl-N-formylglycinamide. 10-Formyltetrahydrofolate + 5'-Phosphoribosylglycinamide <=> Tetrahydrofolate + 5'-Phosphoribosyl-N-formylglycinamide (R04325, EC 2.1.2.2). Catalysed by phosphoribosylglycinamide formyltransferase 1: AN936_11920.
- 5'-Phosphoribosyl-N-formylglycinamide <=> 2-(Formamido)-N1-(5'-phosphoribosyl)acetamidine. ATP + 5'-Phosphoribosyl-N-formylglycinamide + L-Glutamine + H2O <=> ADP + Orthophosphate + 2-(Formamido)-N1-(5'-phosphoribosyl)acetamidine + L-Glutamate (R04463, EC 6.3.5.3). Catalysed by phosphoribosylformylglycinamidine synthase subunit PurS: AN936_00575; phosphoribosylformylglycinamidine synthase subunit PurQ / glutaminase: AN936_00580; phosphoribosylformylglycinamidine synthase subunit PurL: AN936_01535.
- 2-(Formamido)-N1-(5'-phosphoribosyl)acetamidine <=> Aminoimidazole ribotide. ATP + 2-(Formamido)-N1-(5'-phosphoribosyl)acetamidine <=> ADP + Orthophosphate + Aminoimidazole ribotide (R04208, EC 6.3.3.1). Catalysed by phosphoribosylformylglycinamidine cyclo-ligase: AN936_11915.
- Aminoimidazole ribotide <=> 5-Carboxyamino-1-(5-phospho-D-ribosyl)imidazole. ATP + Aminoimidazole ribotide + HCO3- <=> ADP + Orthophosphate + 5-Carboxyamino-1-(5-phospho-D-ribosyl)imidazole (R07404, EC 6.3.4.18). Catalysed by 5-(carboxyamino)imidazole ribonucleotide synthase: AN936_17855.
- 5-Carboxyamino-1-(5-phospho-D-ribosyl)imidazole <=> 1-(5-Phospho-D-ribosyl)-5-amino-4-imidazolecarboxylate (R07405, EC 5.4.99.18). Catalysed by 5-(carboxyamino)imidazole ribonucleotide mutase: purE (AN936_17850).
- 1-(5-Phospho-D-ribosyl)-5-amino-4-imidazolecarboxylate <=> 1-(5'-Phosphoribosyl)-5-amino-4-(N-succinocarboxamide)-imidazole. ATP + 1-(5-Phospho-D-ribosyl)-5-amino-4-imidazolecarboxylate + L-Aspartate <=> ADP + Orthophosphate + 1-(5'-Phosphoribosyl)-5-amino-4-(N-succinocarboxamide)-imidazole (R04591, EC 6.3.2.6). Catalysed by phosphoribosylaminoimidazole-succinocarboxamide synthase: AN936_17080.
- 1-(5'-Phosphoribosyl)-5-amino-4-(N-succinocarboxamide)-imidazole <=> 1-(5'-Phosphoribosyl)-5-amino-4-imidazolecarboxamide. 1-(5'-Phosphoribosyl)-5-amino-4-(N-succinocarboxamide)-imidazole <=> Fumarate + 1-(5'-Phosphoribosyl)-5-amino-4-imidazolecarboxamide (R04559, EC 4.3.2.2). Catalysed by adenylosuccinate lyase: AN936_08790.
- 1-(5'-Phosphoribosyl)-5-amino-4-imidazolecarboxamide <=> 1-(5'-Phosphoribosyl)-5-formamido-4-imidazolecarboxamide. 10-Formyltetrahydrofolate + 1-(5'-Phosphoribosyl)-5-amino-4-imidazolecarboxamide <=> Tetrahydrofolate + 1-(5'-Phosphoribosyl)-5-formamido-4-imidazolecarboxamide (R04560, EC 2.1.2.3). Catalysed by phosphoribosylaminoimidazolecarboxamide formyltransferase / IMP cyclohydrolase: purH.
- 5'-Phosphoribosylglycinamide <=> 5'-Phosphoribosyl-N-formylglycinamide. Formate + ATP + 5'-Phosphoribosylglycinamide <=> ADP + Orthophosphate + 5'-Phosphoribosyl-N-formylglycinamide (R06974, EC 6.3.1.21). Catalysed by phosphoribosylglycinamide formyltransferase 2: purT (AN936_15470).
- (2S,3S)-3-Hydroxy-2-methylbutanoyl-CoA <=> 2-Methylbut-2-enoyl-CoA. (2S,3S)-3-Hydroxy-2-methylbutanoyl-CoA <=> 2-Methylbut-2-enoyl-CoA + H2O (R04204, EC 4.2.1.17). Catalysed by enoyl-CoA hydratase: AN936_19305.
- 2-Octaprenyl-6-methoxy-1,4-benzoquinone <=> 2-Octaprenyl-3-methyl-6-methoxy-1,4-benzoquinone. 2-Octaprenyl-6-methoxy-1,4-benzoquinone + S-Adenosyl-L-methionine <=> 2-Octaprenyl-3-methyl-6-methoxy-1,4-benzoquinone + S-Adenosyl-L-homocysteine (R04990). Catalysed by demethylmenaquinone methyltransferase / 2-methoxy-6-polyprenyl-1,4-benzoquinol methylase: ubiE.
- 2-Octaprenyl-3-methyl-5-hydroxy-6-methoxy-1,4-benzoquinone <=> Ubiquinone-8. 2-Octaprenyl-3-methyl-5-hydroxy-6-methoxy-1,4-benzoquinone + S-Adenosyl-L-methionine <=> Ubiquinone-8 + S-Adenosyl-L-homocysteine (R05614, EC 2.1.1.64). Catalysed by 2-polyprenyl-6-hydroxyphenyl methylase / 3-demethylubiquinone-9 3-methyltransferase: AN936_13965.
- meso-2,3-Butanediol <=> (R)-Acetoin. meso-2,3-Butanediol + NAD+ <=> (R)-Acetoin + NADH + H+ (R10505, EC 1.1.1.-). Catalysed by meso-butanediol dehydrogenase / (S,S)-butanediol dehydrogenase / diacetyl reductase: AN936_10965, AN936_11020, AN936_17990.
- UDP-glucose <=> D-Glucose 1-phosphate. UTP + D-Glucose 1-phosphate <=> Diphosphate + UDP-glucose (R00289, EC 2.7.7.9). Catalysed by UTP--glucose-1-phosphate uridylyltransferase: AN936_01195.
- D-Fructose <=> D-Fructose 6-phosphate. ATP + D-Fructose <=> ADP + D-Fructose 6-phosphate (R00760, EC 2.7.1.4). Catalysed by fructokinase: AN936_02490, AN936_04185.
- (S)-3-Methyl-2-oxopentanoic acid + Enzyme N6-(lipoyl)lysine <=> [Dihydrolipoyllysine-residue (2-methylpropanoyl)transferase] S-(2-methylbutanoyl)dihydrolipoyllysine + CO2 (R04225, EC 1.2.4.4). Catalysed by 2-oxoisovalerate dehydrogenase E1 component subunit alpha: AN936_09440; 2-oxoisovalerate dehydrogenase E1 component subunit beta: AN936_09435; 2-oxoisovalerate dehydrogenase E1 component: AN936_21540.
- Prephytoene diphosphate <=> all-trans-Phytoene + Diphosphate (R07270, EC 2.5.1.32). Catalysed by 15-cis-phytoene synthase: AN936_02675, AN936_10160.
- Enzyme N6-(dihydrolipoyl)lysine + NAD+ <=> Enzyme N6-(lipoyl)lysine + NADH + H+ (R07618, EC 1.8.1.4). Catalysed by dihydrolipoyl dehydrogenase: AN936_01355, AN936_07940.

## Other genes on the map
- AN936_06455: pyruvate phosphate dikinase [K01006; EC 2.7.9.1]
- AN936_11080: pyruvate phosphate dikinase [K01006; EC 2.7.9.1]
- AN936_10885: phosphate acyltransferase [K03621; EC 2.3.1.274]
- AN936_10365: N-carbamoylputrescine amidase [K12251; EC 3.5.1.53]

## Modules complete in this genome
- Valine/isoleucine biosynthesis, pyruvate => valine / 2-oxobutanoate => isoleucine (M00019)
- Cysteine biosynthesis, serine => cysteine (M00021)
- Shikimate pathway, phosphoenolpyruvate + erythrose-4P => chorismate (M00022)
- Tryptophan biosynthesis, chorismate => tryptophan (M00023)
- Phenylalanine biosynthesis, chorismate => phenylpyruvate => phenylalanine (M00024)
- Histidine biosynthesis, PRPP => histidine (M00026)
- Tyrosine biosynthesis, chorismate => arogenate => tyrosine (M00040)
- Glyoxylate cycle (M00012)
- Threonine biosynthesis, aspartate => homoserine => threonine (M00018)
- Lycopene biosynthesis, geranylgeranyl-PP => lycopene (M00097)
- Leucine biosynthesis, 2-oxoisovalerate => 2-oxoisocaproate (M00432)
- Zeaxanthin biosynthesis, lycopene => beta-carotene => zeaxanthin (M01045)

## Related pathways
- Glycolysis / Gluconeogenesis; Citrate cycle (TCA cycle); Pentose phosphate pathway; Ascorbate and aldarate metabolism; Ubiquinone and other terpenoid-quinone biosynthesis; Arginine biosynthesis; Purine metabolism; Alanine, aspartate and glutamate metabolism; Glycine, serine and threonine metabolism; Monobactam biosynthesis; Cysteine and methionine metabolism; Valine, leucine and isoleucine degradation; Valine, leucine and isoleucine biosynthesis; Lysine biosynthesis; Penicillin and cephalosporin biosynthesis; Carbapenem biosynthesis; Histidine metabolism; Tryptophan metabolism; Phenylalanine, tyrosine and tryptophan biosynthesis; Novobiocin biosynthesis; Cyanoamino acid metabolism; Starch and sucrose metabolism; Streptomycin biosynthesis; Glycerophospholipid metabolism; alpha-Linolenic acid metabolism; Glyoxylate and dicarboxylate metabolism; Butanoate metabolism; Riboflavin metabolism; Pantothenate and CoA biosynthesis; Porphyrin metabolism; Terpenoid backbone biosynthesis; Carotenoid biosynthesis; Biosynthesis of various plant secondary metabolites; Biosynthesis of enediyne antibiotics
